Chloroalkane and chloroalkene degradation in Megasphaera sp. UBA1696 (metagenomic species pangenome msp_1365)
Subsystem of Gut microbiome atlas model msp_1365, a genome-scale metabolic model of Megasphaera sp. UBA1696 (metagenomic species pangenome msp_1365). It holds 6 reactions.
The model file names no subsystems; reactions are grouped by the subsystem or pathway that their identifiers have in BiGG, VMH, KEGG or MetaCyc, so a group may be only a fragment of its pathway.

1. Chloroacetaldehyde:NAD+ oxidoreductase (rxn03598), EC 1.2.1.3
   H2O + NAD + 2-Chloroethanal => NADH + 2 H+ + Chloroacetic acid  (cytosol)

2. rxn06926, EC 1.18.6.1
   H2O + ATP + H+ + Ethyne + Reducedferredoxin <=> ADP + Phosphate + Ethylene + Oxidizedferredoxin  (cytosol)

3. trans-3-Chloro-2-propene-1-ol:NAD+ oxidoreductase (rxn14054), EC 1.1.1.1
   NAD + trans-3-Chloro-2-propene-1-ol <=> NADH + H+ + 3-Chloroallyl aldehyde  (cytosol)

4. rxn03552, EC 1.2.1.3
   H2O + 3-Chloroallyl aldehyde => 3 H+ + trans-3-Chloroacrylic acid  (cytosol)

5. cis-3-Chloro-2-propene-1-ol:NAD+ oxidoreductase (rxn14089), EC 1.1.1.1
   NAD + cis-3-Chloro-2-propene-1-ol <=> NADH + H+ + cis-3-Chloroallyl aldehyde  (cytosol)

6. rxn06890, EC 1.2.1.3
   H2O + cis-3-Chloroallyl aldehyde => 3 H+ + cis-3-Chloroacrylic acid  (cytosol)